Starch and sucrose metabolism in Staphylococcus condimenti
Subsystem of KBase model GCF_001618885.1, a genome-scale metabolic model of Staphylococcus condimenti. It holds 4 reactions and 3 genes.
The model file names no subsystems; reactions are grouped by the subsystem or pathway that their identifiers have in BiGG, VMH, KEGG or MetaCyc, so a group may be only a fragment of its pathway.

- H2O + CELB => 2 beta-D-Glucose in the cytosol. cellobiose glucohydrolase (EC 3.2.1.21), encoded by A4G25_RS08460. KEGG R06092.
- H2O + Trehalose 6-phosphate <=> D-Glucose + D-glucose-6-phosphate in the cytosol. alpha,alpha-Trehalose-6-phosphate phosphoglucohydrolase (EC 3.2.1.122, 3.2.1.93), encoded by A4G25_RS07185. KEGG R06113.
- H2O + 6-Phosphosucrose <=> D-glucose-6-phosphate + D-Fructose in the cytosol. Sucrose 6-phosphate fructohydrolase (EC 3.2.1.26), encoded by A4G25_RS12445. KEGG R03921.
- H2O + CELB => 2 D-Glucose in the cytosol. cellobiose glucohydrolase (EC 3.2.1.21, 3.2.1.74), encoded by A4G25_RS08460. KEGG R06104.